Nicotinate and nicotinamide metabolism in Thioalkalivibrio sulfidiphilus HL-EbGr7
Subsystem of KBase model GCF_000021985.1, a genome-scale metabolic model of Thioalkalivibrio sulfidiphilus HL-EbGr7. It holds 12 reactions and 13 genes.
The model file names no subsystems; reactions are grouped by the subsystem or pathway that their identifiers have in BiGG, VMH, KEGG or MetaCyc, so a group may be only a fragment of its pathway.

1. Nicotinamide ribonucleotide phosphohydrolase, EC 3.1.3.5
   H2O + Nicotinamide ribonucleotide → Phosphate + N-Ribosylnicotinamide  (cytosol)
   Genes: TGR7_RS12215

2. Nicotinamide amidohydrolase, EC 3.5.1.19, 3.5.1.4
   H2O + Nicotinamide → NH3 + Niacin  (cytosol)
   Genes: TGR7_RS00610

3. Nicotinate D-ribonucleotide:diphosphate phosphoribosyltransferase, EC 2.4.2.11
   PPi + Nicotinate ribonucleotide ⇌ PRPP + Niacin  (cytosol)
   Genes: TGR7_RS00605

4. Nicotinate-nucleotide:pyrophosphate phosphoribosyltransferase (carboxylating), EC 2.4.2.19
   H+ + PRPP + Quinolinate → CO2 + PPi + Nicotinate ribonucleotide  (cytosol)
   Genes: TGR7_RS03940

5. Nicotinate D-ribonucleotide phosphohydrolase, EC 3.1.3.5
   H2O + Nicotinate ribonucleotide → Phosphate + Nicotinate D-ribonucleoside  (cytosol)
   Genes: TGR7_RS12215

6. ATP:nicotinamide-nucleotide adenylyltransferase, EC 2.7.7.1, 2.7.7.18
   ATP + Nicotinate ribonucleotide ⇌ PPi + Deamido-NAD  (cytosol)
   Genes: TGR7_RS11390

7. Deamido-NAD+:L-glutamine amido-ligase (AMP-forming), EC 6.3.5.1
   H2O + ATP + L-Glutamine + Deamido-NAD → NAD + PPi + AMP + L-Glutamate + 2 H+  (cytosol)
   Genes: TGR7_RS04005

8. deamido-NAD+:ammonia ligase (AMP-forming), EC 6.3.1.5, 6.3.5.1
   ATP + NH3 + Deamido-NAD → NAD + PPi + AMP + 2 H+  (cytosol)
   Genes: TGR7_RS04005 and TGR7_RS11940

9. NADPH:NAD+ oxidoreductase (B-specific), EC 1.6.1.1, 1.6.1.2, 1.6.1.3
   NAD + NADPH ⇌ NADH + NADP  (cytosol)
   Genes: (TGR7_RS01325 and TGR7_RS01330) or TGR7_RS01335

10. ATP:NAD+ 2'-phosphotransferase, EC 2.7.1.23
   ATP + NAD ⇌ NADP + ADP + H+  (cytosol)
   Genes: TGR7_RS04835

11. L-aspartate:oxygen oxidoreductase, EC 1.4.3.16
   O2 + L-Aspartate → H2O2 + H+ + Iminoaspartate  (cytosol)
   Genes: TGR7_RS05420

12. glycerone phosphate:iminosuccinate alkyltransferase (cyclizing), EC 2.5.1.72
   Glycerone-phosphate + Iminoaspartate → 2 H2O + Phosphate + Quinolinate  (cytosol)
   Genes: TGR7_RS15405

Genes: TGR7_RS15405, TGR7_RS12215, TGR7_RS04005, TGR7_RS03940, TGR7_RS00610, TGR7_RS11390, TGR7_RS01325, TGR7_RS01330, TGR7_RS01335, TGR7_RS00605, TGR7_RS04835, TGR7_RS05420, TGR7_RS11940